One subsystem of EMBL GEMs Achromobacter xylosoxidans NCTC10807, a genome-scale metabolic model of Achromobacter xylosoxidans NCTC10807: 18 reactions and 25 genes.
The model file names no subsystems; reactions are grouped by the subsystem or pathway that their identifiers have in BiGG, VMH, KEGG or MetaCyc, so a group may be only a fragment of its pathway.

- H2O + (S)-3-Hydroxyisobutyryl-CoA => CoA + H+ + 3-Hydroxy-2-methylpropanoate in the cytosol. 3-hydroxyisobutyryl-CoA hydrolase (EC 3.1.2.4), no gene assigned.
- NAD+ + 3-Hydroxy-2-methylpropanoate => H+ + NADH + (S)-Methylmalonate semialdehyde in the cytosol. 3-hydroxyisobutyrate dehydrogenase (EC 1.1.1.35), encoded by I6I48_RS08390 [WP_006388752_1] or WP_024068660.1.
- H+ + 2 Pyruvate => (S)-2-Acetolactate + CO2 in the cytosol. Acetolactate synthase (EC 2.2.1.6), encoded by WP_006386004.1 or (I6I48_RS10805 [WP_006389116_1] and ilvN [WP_006389117_1]).
- (R)-2,3-Dihydroxy-3-methylbutanoate + NADP+ <=> (S)-2-Acetolactate + H+ + NADPH in the cytosol. Ketol-acid reductoisomerase (2,3-dihydroxy-3-methylbutanoate) (EC 1.1.1.86), encoded by ilvC [WP_006389118_1].
- O2 + 2 Isobutyryl-CoA => 2 H2O + 2 2-Methylprop-2-enoyl-CoA in the cytosol. Acyl CoA dehydrogenase  isobutyryl CoA (EC 1.3.99.2), encoded by I6I48_RS06390 [WP_006386797_1] or WP_024067508.1.
- (R)-2,3-Dihydroxy-3-methylbutanoate => 3-Methyl-2-oxobutanoate + H2O in the cytosol. Dihydroxy-acid dehydratase (2,3-dihydroxy-3-methylbutanoate) (EC 4.2.1.9), encoded by WP_006385339.1 or WP_006388760.1 or I6I48_RS08880 [WP_020925100_1] or WP_024068395.1 or WP_024070566.1.
- 3-Methyl-2-oxobutanoate + Acetyl-CoA + H2O => 3-Carboxy-3-hydroxy-4-methylpentanoate + CoA + H+ in the cytosol. 2-isopropylmalate synthase (EC 2.3.3.13), encoded by WP_006386984.1 or WP_024070568.1.
- 2-Isopropylmaleate + H2O <=> 3-Carboxy-3-hydroxy-4-methylpentanoate in the cytosol. 2-isopropylmalate hydratase (EC 4.2.1.33), encoded by WP_024070708.1 or (WP_006387949.1 and leuD [WP_006387950_1]) or (WP_006389779.1 and WP_024070708.1).
- 2-Oxoglutarate + L-Valine <=> 3-Methyl-2-oxobutanoate + L-Glutamate in the cytosol. Valine transaminase (EC 2.6.1.6), encoded by I6I48_RS09730 [WP_006389008_1] or I6I48_RS11455 [WP_006389253_1].
- 2-Oxoglutarate + L-Isoleucine <=> (S)-3-Methyl-2-oxopentanoate + L-Glutamate in the cytosol. Isoleucine transaminase (EC 2.6.1.42), encoded by I6I48_RS09730 [WP_006389008_1] or I6I48_RS11455 [WP_006389253_1].
- 4-Methyl-2-oxopentanoate + L-Glutamate => 2-Oxoglutarate + L-Leucine in the cytosol. Leucine transaminase (irreversible) (EC 2.6.1.67), encoded by I6I48_RS09730 [WP_006389008_1] or I6I48_RS11455 [WP_006389253_1].
- 3-Carboxy-2-hydroxy-4-methylpentanoate + NAD+ => 3-Carboxy-4-methyl-2-oxopentanoate + H+ + NADH in the cytosol. 3-isopropylmalate dehydrogenase (EC 1.1.1.85), encoded by WP_006387951.1.
- 3-Carboxy-4-methyl-2-oxopentanoate + H+ => 4-Methyl-2-oxopentanoate + CO2 in the cytosol. 2-Oxo-4-methyl-3-carboxypentanoate decarboxylation (EC 1.1.1.85), spontaneous (no gene).
- 3-Carboxy-2-hydroxy-4-methylpentanoate <=> 2-Isopropylmaleate + H2O in the cytosol. 3-isopropylmalate dehydratase (EC 4.2.1.33), encoded by WP_024070708.1 or (WP_006387949.1 and leuD [WP_006387950_1]) or (WP_006389779.1 and WP_024070708.1).
- L-Threonine => 2-Oxobutanoate + Ammonium in the cytosol. L-threonine deaminase (EC 4.3.1.19), encoded by I6I48_RS10845 [WP_006389123_1] or ilvA [WP_006389900_1] or ilvA [WP_020927761_1] or I6I48_RS09630 [WP_024067862_1].
- 2-Oxobutanoate + H+ + Pyruvate => (S)-2-Aceto-2-hydroxybutanoate + CO2 in the cytosol. 2-aceto-2-hydroxybutanoate synthase (EC 2.2.1.6), encoded by WP_006386004.1 or (I6I48_RS10805 [WP_006389116_1] and ilvN [WP_006389117_1]).
- (S)-2-Aceto-2-hydroxybutanoate + H+ + NADPH <=> (R)-2,3-Dihydroxy-3-methylpentanoate + NADP+ in the cytosol. Ketol-acid reductoisomerase (2-Acetolactate) (EC 1.1.1.86), encoded by ilvC [WP_006389118_1].
- (R)-2,3-Dihydroxy-3-methylpentanoate => (S)-3-Methyl-2-oxopentanoate + H2O in the cytosol. Dihydroxy-acid dehydratase (2,3-dihydroxy-3-methylpentanoate) (EC 4.2.1.9), encoded by WP_006385339.1 or WP_006388760.1 or I6I48_RS08880 [WP_020925100_1] or WP_024068395.1 or WP_024070566.1.

Subsystem: Valine, leucine, and isoleucine metabolism